Oscillatoria-nigro-viridis (paromita98/RECONSTRUCTION-OF-GENOME-SCALE-METABOLIC-MODEL): L-phenylalanine degradation IV (mammalian, via side chain)
Organism: an organism or community that the file does not name
31 reactions and 6 genes.

1. L-Tryptophan:2-oxoglutarate aminotransferase (rxn00483_c0), EC 2.6.1.1, 2.6.1.57, 2.6.1.27
   2-Oxoglutarate + L-Tryptophan ⇌ L-Glutamate + Indolepyruvate  (cytosol)
   Genes: NC_019729_1_1965536_1966696

2. L-Phenylalanine:2-oxoglutarate aminotransferase (rxn00493_c0), EC 2.6.1.1, 2.6.1.57, 2.6.1.27
   2-Oxoglutarate + L-Phenylalanine ⇌ L-Glutamate + Phenylpyruvate  (cytosol)
   Genes: NC_019729_1_1965536_1966696 or NC_019729_1_4043590_4044735

3. 5-Hydroxy-L-tryptophan:2-oxoglutarate aminotransferase (rxn01947_c0), EC 2.6.1.1, 2.6.1.57, 2.6.1.27
   2-Oxoglutarate + 5-Hydroxy-L-tryptophan ⇌ L-Glutamate + 5-Hydroxyindolepyruvate  (cytosol)
   Genes: NC_019729_1_1965536_1966696

4. Phenyllactate:NAD+ oxidoreductase (rxn00997_c0), EC 1.1.1.110, 1.1.1.222
   NAD + PLCT ⇌ H+ + NADH + Phenylpyruvate  (cytosol)
   Genes: NC_019729_1_92800_93660

5. Phenyllactate:NADP+ oxidoreductase (rxn00998_c0), EC 1.1.1.110, 1.1.1.222
   NADP + PLCT ⇌ H+ + NADPH + Phenylpyruvate  (cytosol)
   Genes: NC_019729_1_92800_93660

6. Phenylpyruvate:oxygen oxidoreductase (hydroxylating,decarboxylating) (rxn00999_c0), EC 1.13.11.27
   O2 + Phenylpyruvate → CO2 + 2-Hydroxyphenylacetate  (cytosol)

7. Indolelactate:NAD+ oxidoreductase (rxn01447_c0), EC 1.1.1.110, 1.1.1.222
   NAD + Indolelactate ⇌ H+ + NADH + Indolepyruvate  (cytosol)
   Genes: NC_019729_1_92800_93660

8. Tryptamine:oxygen oxidoreductase(deaminating)(flavin-containing) (rxn01564_c0), EC 1.4.3.4, 1.4.3.9
   H2O + O2 + Tryptamine → NH3 + H2O2 + Indoleacetaldehyde  (cytosol)

9. Tyramine:oxygen oxidoreductase(deaminating)(flavin-containing) (rxn01715_c0), EC 1.4.3.4, 1.4.3.9
   H2O + O2 + Tyramine → NH3 + H2O2 + 4-Hydroxyphenylacetaldehyde  (cytosol)

10. Aminoacetone:oxygen oxidoreductase(deaminating)(flavin-containing) (rxn01833_c0), EC 1.4.3.4, 1.4.3.9
   H2O + O2 + Aminoacetone → NH3 + H2O2 + 2-Oxopropanal  (cytosol)

11. 4-[(1R)-2-Amino-1-hydroxyethyl]-1,2-benzenediol:oxygen oxidoreductase(deaminating)(flavin-containing) (rxn01836_c0), EC 1.4.3.4, 1.4.3.9
   H2O + O2 + Arterenol → NH3 + H2O2 + 3,4-Dihydroxymandelaldehyde  (cytosol)

12. Phenethylamine:oxygen oxidoreductase (deaminating) (rxn01903_c0), EC 1.4.3.4, 1.4.3.9
   H2O + O2 + Phenethylamine → NH3 + H2O2 + alpha-Tolualdehyde  (cytosol)

13. Phenylacetaldehyde:NAD+ oxidoreductase (rxn01840_c0), EC 1.2.1.5
   H2O + NAD + alpha-Tolualdehyde ⇌ H+ + NADH + PACT  (cytosol)
   Genes: NC_019729_1_153372_151996 or NC_019729_1_3263747_3262245 or NC_019729_1_976207_977715

14. 5-Hydroxytryptamine:oxygen oxidoreductase(deaminating)(flavin-containing) (rxn02081_c0), EC 1.4.3.4, 1.4.3.9
   H2O + O2 + Serotonin → NH3 + H2O2 + 5-Hydroxyindoleacetaldehyde  (cytosol)

15. 4-[(1R)-1-Hydroxy-2-(methylamino)ethyl]-1,2-benzenediol:oxygen oxidoreductase(deaminating)(flavin-containing) (rxn02087_c0), EC 1.4.3.4, 1.4.3.9
   H2O + O2 + L-Adrenaline → H2O2 + 3,4-Dihydroxymandelaldehyde + Methanamine  (cytosol)

16. 4-hydroxyphenyllactate:NAD+ oxidoreductase (rxn02392_c0), EC 1.1.1.110, 1.1.1.222
   NAD + HPL ⇌ H+ + NADH + p-hydroxyphenylpyruvate  (cytosol)
   Genes: NC_019729_1_92800_93660

17. 4-Hydroxyphenylpyruvate:oxygen oxidoreductase (hydroxylating,decarboxylating) (rxn01827_c0), EC 1.13.11.27
   O2 + p-hydroxyphenylpyruvate → CO2 + Homogentisate  (cytosol)

18. (R)-3-(4-hydroxyphenyl)lactate:NAD+ 2-oxidoreductase (rxn02393_c0), EC 1.1.1.110, 1.1.1.222
   NAD + (R)-3-(4-Hydroxyphenyl)lactate ⇌ H+ + NADH + p-hydroxyphenylpyruvate  (cytosol)
   Genes: NC_019729_1_92800_93660

19. 4-Hydroxyphenyllactate:NADP+ oxidoreductase (rxn02394_c0), EC 1.1.1.110, 1.1.1.222
   NADP + HPL ⇌ H+ + NADPH + p-hydroxyphenylpyruvate  (cytosol)
   Genes: NC_019729_1_92800_93660

20. (R)-3-(4-hydroxyphenyl)lactate:NADP+ 2-oxidoreductase (rxn02395_c0), EC 1.1.1.110, 1.1.1.222
   NADP + (R)-3-(4-Hydroxyphenyl)lactate ⇌ H+ + NADPH + p-hydroxyphenylpyruvate  (cytosol)
   Genes: NC_019729_1_92800_93660

21. N-Acetylputrescine:oxygen oxidoreductase(deaminating)(flavin-containing) (rxn02826_c0), EC 1.4.3.4, 1.4.3.9
   H2O + O2 + N-Acetylputrescine → NH3 + H2O2 + N4-Acetylaminobutanal  (cytosol)

22. 4-(2-Aminoethyl)-1,2-benzenediol:oxygen oxidoreductase(deaminating)(flavin-containing) (rxn02993_c0), EC 1.4.3.4, 1.4.3.9
   H2O + O2 + Dopamine → NH3 + H2O2 + Protocatechuatealdehyde  (cytosol)

23. N-Methylhistamine:oxygen oxidoreductase (deaminating) (copper-containing) (rxn03195_c0), EC 1.4.3.4, 1.4.3.9
   H2O + O2 + 3-Methylhistamine → NH3 + H2O2 + Methylimidazoleacetaldehyde  (cytosol)

24. 3-Methoxytyramine:oxygen oxidoreductase (deaminating) (copper-containing) (rxn03342_c0), EC 1.4.3.4, 1.4.3.9
   H2O + O2 + 3-Methoxytyramine → NH3 + H2O2 + 3-Methoxy-4-hydroxyphenylacetaldehyde  (cytosol)

25. L-Normetanephrine:oxygen oxidoreductase (deaminating) (copper-containing) (rxn03345_c0), EC 1.4.3.4, 1.4.3.9
   H2O + O2 + L-Normetanephrine → NH3 + H2O2 + 3-Methoxy-4-hydroxyphenylglycolaldehyde  (cytosol)

26. L-Metanephrine:oxygen oxidoreductase (deaminating) (flavin-containing) (rxn03346_c0), EC 1.4.3.4, 1.4.3.9
   H2O + O2 + L-Metanephrine → H2O2 + Methanamine + 3-Methoxy-4-hydroxyphenylglycolaldehyde  (cytosol)

27. 3-Hydroxykynurenamine:oxygen oxidoreductase(deaminating)(flavin-containing) (rxn03358_c0), EC 1.4.3.4, 1.4.3.9
   O2 + 3-Hydroxykynurenamine → NH3 + H2O2 + Quinoline-4,8-diol  (cytosol)

28. 5-Hydroxykynurenamine:oxygen oxidoreductase(deaminating)(flavin-containing) (rxn03359_c0), EC 1.4.3.4, 1.4.3.9
   O2 + 5-Hydroxykynurenamine → NH3 + H2O2 + Quinoline-4,6-diol  (cytosol)

29. didemethylcitalopram:oxygen oxidoreductase(deaminating)(flavin-containing) (rxn11875_c0), EC 1.4.3.4, 1.4.3.9
   H2O + O2 + Didemethylcitalopram → NH3 + H2O2 + Citalopram aldehyde  (cytosol)

30. Citalopram:oxygen oxidoreductase(deaminating)(flavin-containing) (rxn12038_c0), EC 1.4.3.4, 1.4.3.9
   H2O + O2 + Citalopram → H2O2 + Citalopram aldehyde + (CH3)2NH  (cytosol)

31. Demethylcitalopram:oxygen oxidoreductase(deaminating)(flavin-containing) (rxn12039_c0), EC 1.4.3.4, 1.4.3.9
   H2O + O2 + Demethylcitalopram → H2O2 + Methanamine + Citalopram aldehyde  (cytosol)